AGORA2 Bacillus mycoides VDM022: Transport, extracellular (part 1 of 2)
Organism: Bacillus mycoides VDM022
183 reactions and 256 genes.

1. 2-Hydroxyphenylacetate transport in via proton symport reversible
   2-Hydroxyphenylacetate [extracellular space] + H+ [extracellular space] <=> 2-Hydroxyphenylacetate [cytosol] + H+ [cytosol]

2. 2-Oxobutanoate transport via proton symport, reversible
   2-Oxobutanoate [extracellular space] + H+ [extracellular space] <=> 2-Oxobutanoate [cytosol] + H+ [cytosol]

3. 5-aminosalicylic acid permease
   5-Aminosalicylic Acid (Mesalamine) [extracellular space] <=> 5-Aminosalicylic Acid (Mesalamine) [cytosol]

4. 5-Fluorouracil transport via Faciliated Diffusion
   5-Fluorouracil [extracellular space] <=> 5-Fluorouracil [cytosol]
   Genes: 1053247.3.1082.peg

5. Transport of 4-Aminobutyrate  via Proton Symport, Reversible
   4-Aminobutanoate [extracellular space] + H+ [extracellular space] <=> 4-Aminobutanoate [cytosol] + H+ [cytosol]
   Genes: IKM_RS09210

6. N-Acetyl-5-Aminosalicylic Acid permease
   N-Acetyl-5-Aminosalicylic Acid [cytosol] <=> N-Acetyl-5-Aminosalicylic Acid [extracellular space]

7. Acetoacetate Transport via Proton Symport
   Acetoacetate [extracellular space] + H+ [extracellular space] <=> Acetoacetate [cytosol] + H+ [cytosol]
   Genes: IKM_RS11180

8. Acetaldehyde Reversible Transport
   Acetaldehyde [extracellular space] <=> Acetaldehyde [cytosol]

9. N-Acetyl-D-glucosamine transport via PEP:Pyr PTS, EC 2.7.1.69
   N-acetyl-D-glucosamine [extracellular space] + Phosphoenolpyruvate [cytosol] => N-acetyl-D-glucosamine 6-phosphate(2-) [cytosol] + Pyruvate [cytosol]
   Genes: (IKM_RS24035 or IKM_RS07520) and IKM_RS07530 and unknown gene and (IKM_RS24035 or IKM_RS07520)

10. Transport of Pyruvate Reversible via Proton Symport
   H+ [extracellular space] + Pyruvate [extracellular space] <=> H+ [cytosol] + Pyruvate [cytosol]

11. N-Acetylisoniazid permease
   N-Acetylisoniazid [cytosol] <=> N-Acetylisoniazid [extracellular space]

12. R acetoin diffusion
   (R)-Acetoin [extracellular space] <=> (R)-Acetoin [cytosol]

13. acetate transporter
   Acetate [extracellular space] <=> Acetate [cytosol]

14. Adenosine Transport Cnt3
   Adenosine [extracellular space] + H+ [extracellular space] <=> Adenosine [cytosol] + H+ [cytosol]

15. Adenosylcobalamin transport via ABC system
   Adenosylcobalamin [extracellular space] + ATP [cytosol] + H2O [cytosol] => Adenosylcobalamin [cytosol] + ADP [cytosol] + H+ [cytosol] + phosphate [cytosol]
   Genes: 1053247.3.1217_56.peg or 1053247.3.1218_54.peg or 1053247.3.1864_54.peg

16. L-alanyl-L-aspartate transport via ABC system
   L-alanyl-L-aspartate [extracellular space] + ATP [cytosol] + H2O [cytosol] => ADP [cytosol] + L-alanyl-L-aspartate [cytosol] + H+ [cytosol] + phosphate [cytosol]
   Genes: (IKM_RS27405 or IKM_RS27205 or IKM_RS22120 or IKM_RS20820) or (IKM_RS29920 or IKM_RS27215 or IKM_RS15710 or IKM_RS16205 or IKM_RS20830 or IKM_RS27415 or IKM_RS22610 or IKM_RS22130) or (IKM_RS27210 or IKM_RS20825 or IKM_RS22125 or IKM_RS27410) or (IKM_RS09870 or IKM_RS27400 or IKM_RS27375 or IKM_RS17200 or IKM_RS27230 or IKM_RS27370 or IKM_RS09865 or IKM_RS17955 or IKM_RS13205 or IKM_RS27225 or IKM_RS22140 or IKM_RS09860 or IKM_RS13385 or IKM_RS20810 or IKM_RS22420 or IKM_RS20840)

17. L-alanyl-L-glutamine transport via ABC system
   L-alanyl-L-glutamine [extracellular space] + ATP [cytosol] + H2O [cytosol] => ADP [cytosol] + L-alanyl-L-glutamine [cytosol] + H+ [cytosol] + phosphate [cytosol]
   Genes: (IKM_RS20820 or IKM_RS27205 or IKM_RS22120 or IKM_RS27405) or (IKM_RS22610 or IKM_RS22130 or IKM_RS20830 or IKM_RS16205 or IKM_RS15710 or IKM_RS27415 or IKM_RS29920 or IKM_RS27215) or (IKM_RS27210 or IKM_RS20825 or IKM_RS22125 or IKM_RS27410) or (IKM_RS22140 or IKM_RS13205 or IKM_RS17955 or IKM_RS27225 or IKM_RS09860 or IKM_RS20810 or IKM_RS13385 or IKM_RS22420 or IKM_RS20840 or IKM_RS09870 or IKM_RS27400 or IKM_RS27375 or IKM_RS27370 or IKM_RS09865 or IKM_RS17200 or IKM_RS27230)

18. L-alanyl-L-glutamate transport via ABC system
   L-alanyl-L-glutamate [extracellular space] + ATP [cytosol] + H2O [cytosol] => ADP [cytosol] + L-alanyl-L-glutamate [cytosol] + H+ [cytosol] + phosphate [cytosol]
   Genes: (IKM_RS27405 or IKM_RS20820 or IKM_RS22120 or IKM_RS27205) or (IKM_RS29920 or IKM_RS27215 or IKM_RS27415 or IKM_RS16205 or IKM_RS15710 or IKM_RS20830 or IKM_RS22130 or IKM_RS22610) or (IKM_RS27410 or IKM_RS22125 or IKM_RS20825 or IKM_RS27210) or (IKM_RS22420 or IKM_RS20840 or IKM_RS20810 or IKM_RS13385 or IKM_RS09860 or IKM_RS22140 or IKM_RS27225 or IKM_RS17955 or IKM_RS13205 or IKM_RS27370 or IKM_RS09865 or IKM_RS27230 or IKM_RS17200 or IKM_RS27375 or IKM_RS27400 or IKM_RS09870)

19. L-alanylglycine transport via ABC system
   L-alanylglycine [extracellular space] + ATP [cytosol] + H2O [cytosol] => ADP [cytosol] + L-alanylglycine [cytosol] + H+ [cytosol] + phosphate [cytosol]
   Genes: (IKM_RS27405 or IKM_RS20820 or IKM_RS22120 or IKM_RS27205) or (IKM_RS22130 or IKM_RS22610 or IKM_RS29920 or IKM_RS27215 or IKM_RS27415 or IKM_RS15710 or IKM_RS16205 or IKM_RS20830) or (IKM_RS22125 or IKM_RS27410 or IKM_RS27210 or IKM_RS20825) or (IKM_RS22420 or IKM_RS20840 or IKM_RS13385 or IKM_RS20810 or IKM_RS09860 or IKM_RS13205 or IKM_RS17955 or IKM_RS27225 or IKM_RS22140 or IKM_RS17200 or IKM_RS27230 or IKM_RS27370 or IKM_RS09865 or IKM_RS27375 or IKM_RS27400 or IKM_RS09870)

20. L-alanyl-L-histidine transport via ABC system
   L-alanyl-L-histidine [extracellular space] + ATP [cytosol] + H2O [cytosol] => ADP [cytosol] + L-alanyl-L-histidine [cytosol] + H+ [cytosol] + phosphate [cytosol]
   Genes: (IKM_RS27405 or IKM_RS20820 or IKM_RS22120 or IKM_RS27205) or (IKM_RS22610 or IKM_RS22130 or IKM_RS27215 or IKM_RS29920 or IKM_RS20830 or IKM_RS16205 or IKM_RS15710 or IKM_RS27415) or (IKM_RS27210 or IKM_RS20825 or IKM_RS22125 or IKM_RS27410) or (IKM_RS27375 or IKM_RS09865 or IKM_RS27370 or IKM_RS17200 or IKM_RS27230 or IKM_RS09870 or IKM_RS27400 or IKM_RS20810 or IKM_RS13385 or IKM_RS22420 or IKM_RS20840 or IKM_RS22140 or IKM_RS17955 or IKM_RS13205 or IKM_RS27225 or IKM_RS09860)

21. L-alanyl-L-leucine transport via ABC system
   L-alanyl-L-leucine [extracellular space] + ATP [cytosol] + H2O [cytosol] => ADP [cytosol] + L-alanyl-L-leucine [cytosol] + H+ [cytosol] + phosphate [cytosol]
   Genes: (IKM_RS27405 or IKM_RS22120 or IKM_RS27205 or IKM_RS20820) or (IKM_RS20830 or IKM_RS15710 or IKM_RS16205 or IKM_RS27415 or IKM_RS29920 or IKM_RS27215 or IKM_RS22610 or IKM_RS22130) or (IKM_RS20825 or IKM_RS27210 or IKM_RS27410 or IKM_RS22125) or (IKM_RS27375 or IKM_RS17200 or IKM_RS27230 or IKM_RS27370 or IKM_RS09865 or IKM_RS09870 or IKM_RS27400 or IKM_RS13385 or IKM_RS20810 or IKM_RS20840 or IKM_RS22420 or IKM_RS17955 or IKM_RS13205 or IKM_RS27225 or IKM_RS22140 or IKM_RS09860)

22. Transport of Alanine via Pat4
   L-alanine [extracellular space] <=> L-alanine [cytosol]
   Genes: 1053247.3.5193.peg

23. L-alanyl-L-threonine transport via ABC system
   L-alanyl-L-threonine [extracellular space] + ATP [cytosol] + H2O [cytosol] => ADP [cytosol] + L-alanyl-L-threonine [cytosol] + H+ [cytosol] + phosphate [cytosol]
   Genes: (IKM_RS27405 or IKM_RS20820 or IKM_RS22120 or IKM_RS27205) or (IKM_RS22610 or IKM_RS22130 or IKM_RS29920 or IKM_RS27215 or IKM_RS20830 or IKM_RS16205 or IKM_RS15710 or IKM_RS27415) or (IKM_RS27410 or IKM_RS22125 or IKM_RS20825 or IKM_RS27210) or (IKM_RS22140 or IKM_RS17955 or IKM_RS13205 or IKM_RS27225 or IKM_RS09860 or IKM_RS20810 or IKM_RS13385 or IKM_RS20840 or IKM_RS22420 or IKM_RS09870 or IKM_RS27400 or IKM_RS27375 or IKM_RS27370 or IKM_RS09865 or IKM_RS17200 or IKM_RS27230)

24. Alanine-Sodium Symporter
   L-alanine [extracellular space] + Sodium [extracellular space] => L-alanine [cytosol] + Sodium [cytosol]
   Genes: IKM_RS02585 or IKM_RS02525 or IKM_RS24860 or IKM_RS13470 or IKM_RS02530

25. arbutin transport via PEP:Pyr PTS
   Arbutin [extracellular space] + Phosphoenolpyruvate [cytosol] => Arbutin 6-phosphate [cytosol] + Pyruvate [cytosol]
   Genes: unknown genes and IKM_RS07530 and unknown gene

26. L-arginine transport via ABC system, EC 3.6.3.21
   L-arginine [extracellular space] + ATP [cytosol] + H2O [cytosol] => ADP [cytosol] + L-arginine [cytosol] + H+ [cytosol] + phosphate [cytosol]
   Genes: 1053247.3.1438_27.peg

27. Y+Lat2 Utilized Transport
   L-arginine [extracellular space] + Ornithine [cytosol] <=> L-arginine [cytosol] + Ornithine [extracellular space]
   Genes: 1053247.3.3357.peg or 1053247.3.4680.peg or 1053247.3.4916.peg or 1053247.3.5130.peg

28. L arginine transport in via proton symport
   L-arginine [extracellular space] + H+ [extracellular space] => L-arginine [cytosol] + H+ [cytosol]
   Genes: IKM_RS25150 or IKM_RS24885 or IKM_RS24005

29. arsenobetaine transport in via ABC system
   Arsenobetaine [extracellular space] + ATP [cytosol] + H2O [cytosol] => ADP [cytosol] + Arsenobetaine [cytosol] + H+ [cytosol] + phosphate [cytosol]
   Genes: (IKM_RS16165 or IKM_RS13660 or IKM_RS26330) and (IKM_RS13655 or IKM_RS16160 or IKM_RS26335) and (IKM_RS13665 or IKM_RS26325 or IKM_RS16160)

30. arsenobetaine transport in via proton symport
   Arsenobetaine [extracellular space] + H+ [extracellular space] <=> Arsenobetaine [cytosol] + H+ [cytosol]
   Genes: IKM_RS01770

31. L-asparagine reversible transport via proton symport
   L-asparagine [extracellular space] + H+ [extracellular space] <=> L-asparagine [cytosol] + H+ [cytosol]

32. arsenite transport via diffusion
   arsenite [extracellular space] <=> arsenite [cytosol]
   Genes: IKM_RS10310 or IKM_RS03215 or IKM_RS01830

33. Arsenate transport via permease
   arsenate [extracellular space] <=> arsenate [cytosol]
   Genes: IKM_RS01830 or IKM_RS10310 or IKM_RS03215

34. L-aspartate reversible transport via proton symport
   L-aspartate [extracellular space] + H+ [extracellular space] <=> L-aspartate [cytosol] + H+ [cytosol]
   Genes: IKM_RS19625 or IKM_RS18260

35. Transport of (R)-3-hydroxybutanoate [extraorganism-cytosol](passive)
   (R)-3-hydroxybutyrate [extracellular space] <=> (R)-3-hydroxybutyrate [cytosol]
   Genes: IKM_RS16410

36. R R butanediol transport inout via diffusion reversible
   R R 2 3 Butanediol [cytosol] <=> R R 2 3 Butanediol [extracellular space]

37. Biotin transport via ABC system
   ATP [cytosol] + Biotin [extracellular space] + H2O [cytosol] => ADP [cytosol] + Biotin [cytosol] + H+ [cytosol] + phosphate [cytosol]
   Genes: 1053247.3.1978_16.peg or 1053247.3.661_16.peg

38. Butyrate Transport via Proton Symport, Reversible
   Butyrate [extracellular space] + H+ [extracellular space] <=> Butyrate [cytosol] + H+ [cytosol]
   Genes: IKM_RS11180

39. Benzamide transport via proton symport
   Benzamide [extracellular space] + H+ [extracellular space] <=> Benzamide [cytosol] + H+ [cytosol]

40. beta-glucuronidase reaction product export Benzoate
   benzoate [cytosol] => benzoate [extracellular space]

41. Calcium transport via proton antiport, irreversible
   calcium(2+) [extracellular space] + H+ [cytosol] => calcium(2+) [cytosol] + H+ [extracellular space]
   Genes: IKM_RS23945 or WP_002186858.1

42. cadmium transport out via ABC system, EC 3.6.3.3, 3.6.3.46
   ATP [cytosol] + Cadmium [cytosol] + H2O [cytosol] => ADP [cytosol] + Cadmium [extracellular space] + H+ [cytosol] + phosphate [cytosol]
   Genes: IKM_RS09175 or IKM_RS23895

43. cadmium transport out via antiport, reversible
   Cadmium [cytosol] + H+ [extracellular space] + potassium [extracellular space] <=> Cadmium [extracellular space] + H+ [cytosol] + potassium [cytosol]
   Genes: IKM_RS09155 or IKM_RS18430

44. potassium transport via uniport reversible (facilitated diffusion)
   potassium [extracellular space] <=> potassium [cytosol]

45. potassium proton antiporter irreversible
   H+ [extracellular space] + potassium [cytosol] => H+ [cytosol] + potassium [extracellular space]
   Genes: IKM_RS20200 or IKM_RS20245 or IKM_RS07880

46. H+/K+ Gastric/Non-Gastric P-ATPase And ABC ATPase, EC 3.6.3.10, 3.6.3.12
   ATP [cytosol] + H2O [cytosol] + potassium [extracellular space] => ADP [cytosol] + H+ [extracellular space] + potassium [cytosol] + phosphate [cytosol]
   Genes: IKM_RS23000 or IKM_RS23005 or IKM_RS22995

47. Zinc transport out via antiport
   H+ [extracellular space] + potassium [extracellular space] + Zinc [cytosol] <=> H+ [cytosol] + potassium [cytosol] + Zinc [extracellular space]
   Genes: IKM_RS18430 or IKM_RS09155

48. zinc transport via ABC system, EC 3.6.3.5
   ATP [cytosol] + H2O [cytosol] + Zinc [extracellular space] => ADP [cytosol] + H+ [cytosol] + phosphate [cytosol] + Zinc [cytosol]
   Genes: IKM_RS17230 and IKM_RS06360 and IKM_RS06355

49. cellobiose transport via PEPPyr PTS
   cellobiose [extracellular space] + Phosphoenolpyruvate [cytosol] => 6-Phospho-beta-D-glucosyl-(1,4)-D-glucose [cytosol] + Pyruvate [cytosol]
   Genes: ((IKM_RS22760 or IKM_RS01910 or IKM_RS01885) and (IKM_RS22750 or IKM_RS01905 or IKM_RS01880)) or (IKM_RS01875 or IKM_RS01900 or IKM_RS22755)

50. L-cysteinylglycine transport via ABC system
   ATP [cytosol] + L-cysteinylglycine [extracellular space] + H2O [cytosol] => ADP [cytosol] + L-cysteinylglycine [cytosol] + H+ [cytosol] + phosphate [cytosol]
   Genes: (IKM_RS27405 or IKM_RS27205 or IKM_RS22120 or IKM_RS20820) or (IKM_RS22130 or IKM_RS22610 or IKM_RS27415 or IKM_RS15710 or IKM_RS16205 or IKM_RS20830 or IKM_RS29920 or IKM_RS27215) or (IKM_RS22125 or IKM_RS27410 or IKM_RS27210 or IKM_RS20825) or (IKM_RS27400 or IKM_RS09870 or IKM_RS17200 or IKM_RS27230 or IKM_RS09865 or IKM_RS27370 or IKM_RS27375 or IKM_RS09860 or IKM_RS17955 or IKM_RS13205 or IKM_RS27225 or IKM_RS22140 or IKM_RS22420 or IKM_RS20840 or IKM_RS13385 or IKM_RS20810)

51. citrate transport in via proton symport
   Citrate [extracellular space] + H+ [extracellular space] => Citrate [cytosol] + H+ [cytosol]

52. CO2 Transporter via Diffusion
   CO2 [extracellular space] <=> CO2 [cytosol]

53. cobalt transport in/out via permease (no H+)
   Co2+ [cytosol] <=> Co2+ [extracellular space]
   Genes: IKM_RS07340 or IKM_RS17155 or WP_002067031.1

54. Crotono-betaine ABC transport
   ATP [cytosol] + crotonobetaine [extracellular space] + H2O [cytosol] => ADP [cytosol] + crotonobetaine [cytosol] + H+ [cytosol] + phosphate [cytosol]
   Genes: (IKM_RS13665 or IKM_RS26325 or IKM_RS16160) and (IKM_RS16160 or IKM_RS26335 or IKM_RS13655) and (IKM_RS26330 or IKM_RS16165 or IKM_RS13660)

55. L-cysteine transport via ABC system, EC 3.6.3.21
   ATP [cytosol] + L-cysteine [extracellular space] + H2O [cytosol] => ADP [cytosol] + L-cysteine [cytosol] + H+ [cytosol] + phosphate [cytosol]
   Genes: 1053247.3.2060_19.peg

56. D-Alanine Transport via Proton Symport
   D-alanine [extracellular space] + H+ [extracellular space] <=> D-alanine [cytosol] + H+ [cytosol]
   Genes: IKM_RS25095 or (unknown gene and IKM_RS25095)

57. Dextrin uptake via ABC transporter
   ATP [cytosol] + Dextrin [extracellular space] + H2O [cytosol] => ADP [cytosol] + Dextrin [cytosol] + H+ [cytosol] + phosphate [cytosol]

58. Gemcitabine (2,2-difluorodeoxycytidine) Purine nucleoside ABC transporter
   ATP [cytosol] + Gemcitabine [extracellular space] + H2O [cytosol] => ADP [cytosol] + Gemcitabine [cytosol] + H+ [cytosol] + phosphate [cytosol]

59. 2,2-Difluorodeoxyuridine export
   2,2-Difluorodeoxyuridine [cytosol] => 2,2-Difluorodeoxyuridine [extracellular space]

60. Deoxyribose transport via ABC system
   ATP [cytosol] + 2-deoxy-D-ribose [extracellular space] + H2O [cytosol] => ADP [cytosol] + 2-deoxy-D-ribose [cytosol] + H+ [cytosol] + phosphate [cytosol]
   Genes: (IKM_RS22960 or IKM_RS24965) and IKM_RS24955 and IKM_RS24970 and (IKM_RS24960 or IKM_RS22955)

61. d_Serine transport via proton symport
   H+ [extracellular space] + D-serine [extracellular space] <=> H+ [cytosol] + D-serine [cytosol]
   Genes: IKM_RS25095

62. D-Lactate Transport via Proton Symport
   H+ [extracellular space] + D-lactate [extracellular space] <=> H+ [cytosol] + D-lactate [cytosol]

63. ethanol reversible transport via proton symport
   Ethanol [extracellular space] + H+ [extracellular space] <=> Ethanol [cytosol] + H+ [cytosol]

64. 5-fluorocytosine transport via Faciliated Diffusion
   5-Fluorocytosine [extracellular space] <=> 5-Fluorocytosine [cytosol]
   Genes: 1053247.3.1082.peg

65. iron (II) transport via ABC system
   ATP [cytosol] + Fe2+ [extracellular space] + H2O [cytosol] => ADP [cytosol] + Fe2+ [cytosol] + H+ [cytosol] + phosphate [cytosol]
   Genes: IKM_RS03715 or IKM_RS25190 or IKM_RS25195

66. iron (III) transport via ABC system, EC 3.6.3.30
   ATP [cytosol] + Fe3+ [extracellular space] + H2O [cytosol] => ADP [cytosol] + Fe3+ [cytosol] + H+ [cytosol] + phosphate [cytosol]

67. Ferrichrome transport via ABC module
   ATP [cytosol] + Ferrichrome [extracellular space] + H2O [cytosol] => ADP [cytosol] + Ferrichrome [cytosol] + H+ [cytosol] + phosphate [cytosol]
   Genes: unknown gene and (IKM_RS10285 or IKM_RS00865 or IKM_RS23550) and unknown genes

68. iron (III) dicitrate transport via ABC system
   ATP [cytosol] + 2 Citrate [extracellular space] + Fe3+ [extracellular space] + H2O [cytosol] => ADP [cytosol] + 2 Citrate [cytosol] + Fe3+ [cytosol] + H+ [cytosol] + phosphate [cytosol]
   Genes: IKM_RS16255 or IKM_RS10290

69. Folate Transport by ABCa11
   ATP [cytosol] + Folate [cytosol] + H2O [cytosol] => ADP [cytosol] + Folate [extracellular space] + H+ [cytosol] + phosphate [cytosol]
   Genes: 1053247.3.5742_26.peg or 1053247.3.5743_27.peg or 1053247.3.5744_27.peg

70. formate transport in via proton symport
   Formate [extracellular space] + H+ [extracellular space] <=> Formate [cytosol] + H+ [cytosol]
   Genes: IKM_RS09190

71. D-fructose transport via PEP:Pyr PTS
   D-Fructose [extracellular space] + Phosphoenolpyruvate [cytosol] => D-Fructose 1-phosphate [cytosol] + Pyruvate [cytosol]
   Genes: unknown gene and IKM_RS09240 and IKM_RS09240 and IKM_RS07530 and IKM_RS09240

72. Transport of D-Fructose via Uniport
   D-Fructose [extracellular space] <=> D-Fructose [cytosol]

73. Galactitol transport via PEP:Pyr PTS
   galactitol [extracellular space] + Phosphoenolpyruvate [cytosol] => Galactitol 1-phosphate [cytosol] + Pyruvate [cytosol]
   Genes: unknown genes and IKM_RS07530 and unknown gene

74. D-glucosamine transport via PEP:Pyr PTS
   D-Glucosamine [extracellular space] + Phosphoenolpyruvate [cytosol] => D-Glucosamine 6-phosphate [cytosol] + Pyruvate [cytosol]
   Genes: unknown gene and IKM_RS07530

75. gbbtn[c] ABC transport
   ATP [cytosol] + gamma-butyrobetaine [extracellular space] + H2O [cytosol] => ADP [cytosol] + gamma-butyrobetaine [cytosol] + H+ [cytosol] + phosphate [cytosol]
   Genes: (IKM_RS16165 or IKM_RS13660 or IKM_RS26330) and (IKM_RS13665 or IKM_RS16160 or IKM_RS26325) and (IKM_RS16160 or IKM_RS26335 or IKM_RS13655)

76. D-gluconate transport via proton symport, reversible
   D-gluconate [extracellular space] + H+ [extracellular space] <=> D-gluconate [cytosol] + H+ [cytosol]
   Genes: IKM_RS16190

77. D-glucose transport via ABC system, EC 3.6.3.17
   ATP [cytosol] + D-glucose [extracellular space] + H2O [cytosol] => ADP [cytosol] + D-glucose [cytosol] + H+ [cytosol] + phosphate [cytosol]

78. D-glucose transport via PEP:Pyr PTS
   D-glucose [extracellular space] + Phosphoenolpyruvate [cytosol] => D-Glucose 6-phosphate [cytosol] + Pyruvate [cytosol]
   Genes: (unknown gene and IKM_RS01155 and unknown genes and IKM_RS01155 and unknown genes and IKM_RS07530) or (IKM_RS23705 and IKM_RS23705)

79. L-glutamate transport via proton symport, reversible
   L-glutamate [extracellular space] + H+ [extracellular space] <=> L-glutamate [cytosol] + H+ [cytosol]
   Genes: IKM_RS19825 or (IKM_RS18260 or IKM_RS19625)

80. Glycyl-L-asparagine transport via ABC system
   ATP [cytosol] + Glycyl-L-asparagine [extracellular space] + H2O [cytosol] => ADP [cytosol] + Glycyl-L-asparagine [cytosol] + H+ [cytosol] + phosphate [cytosol]
   Genes: (IKM_RS27405 or IKM_RS27205 or IKM_RS22120 or IKM_RS20820) or (IKM_RS27415 or IKM_RS20830 or IKM_RS15710 or IKM_RS16205 or IKM_RS29920 or IKM_RS27215 or IKM_RS22130 or IKM_RS22610) or (IKM_RS22125 or IKM_RS27410 or IKM_RS27210 or IKM_RS20825) or (IKM_RS20810 or IKM_RS13385 or IKM_RS22420 or IKM_RS20840 or IKM_RS22140 or IKM_RS27225 or IKM_RS13205 or IKM_RS17955 or IKM_RS09860 or IKM_RS27375 or IKM_RS27370 or IKM_RS09865 or IKM_RS27230 or IKM_RS17200 or IKM_RS09870 or IKM_RS27400)

81. Glycyl-L-aspartate transport via ABC system
   ATP [cytosol] + Glycyl-L-aspartate [extracellular space] + H2O [cytosol] => ADP [cytosol] + Glycyl-L-aspartate [cytosol] + H+ [cytosol] + phosphate [cytosol]
   Genes: (IKM_RS27405 or IKM_RS20820 or IKM_RS27205 or IKM_RS22120) or (IKM_RS27415 or IKM_RS15710 or IKM_RS16205 or IKM_RS20830 or IKM_RS27215 or IKM_RS29920 or IKM_RS22130 or IKM_RS22610) or (IKM_RS20825 or IKM_RS27210 or IKM_RS27410 or IKM_RS22125) or (IKM_RS20840 or IKM_RS22420 or IKM_RS20810 or IKM_RS13385 or IKM_RS09860 or IKM_RS22140 or IKM_RS17955 or IKM_RS13205 or IKM_RS27225 or IKM_RS09865 or IKM_RS27370 or IKM_RS17200 or IKM_RS27230 or IKM_RS27375 or IKM_RS27400 or IKM_RS09870)

82. Glycine betaine transport via ABC system
   ATP [cytosol] + glycine betaine [extracellular space] + H2O [cytosol] => ADP [cytosol] + glycine betaine [cytosol] + H+ [cytosol] + phosphate [cytosol]
   Genes: ((IKM_RS13660 or IKM_RS16165 or IKM_RS26330) and (IKM_RS16160 or IKM_RS26325 or IKM_RS13665) and (IKM_RS26335 or IKM_RS16160 or IKM_RS13655)) or (IKM_RS16165 or IKM_RS13660 or IKM_RS26330)

83. Glycine betaine transport via proton symport, reversible
   glycine betaine [extracellular space] + H+ [extracellular space] <=> glycine betaine [cytosol] + H+ [cytosol]
   Genes: IKM_RS01770

84. sn-Glycerol 3-phosphate transport via ABC system, EC 3.6.3.20
   ATP [cytosol] + Glycerol 3-phosphate [extracellular space] + H2O [cytosol] => ADP [cytosol] + Glycerol 3-phosphate [cytosol] + H+ [cytosol] + phosphate [cytosol]
   Genes: IKM_RS24495 or IKM_RS24510 or IKM_RS24505 or IKM_RS24500

85. glycerol-3-phosphate transport in via proton symport irreversible
   Glycerol 3-phosphate [extracellular space] + H+ [extracellular space] => Glycerol 3-phosphate [cytosol] + H+ [cytosol]
   Genes: IKM_RS24930 or WP_002125238.1

86. Gly-Cys ABC transporter
   ATP [cytosol] + Gly-Cys [extracellular space] + H2O [cytosol] => ADP [cytosol] + Gly-Cys [cytosol] + H+ [cytosol] + phosphate [cytosol]
   Genes: (IKM_RS27405 or IKM_RS22120 or IKM_RS27205 or IKM_RS20820) or (IKM_RS22130 or IKM_RS22610 or IKM_RS27415 or IKM_RS15710 or IKM_RS16205 or IKM_RS20830 or IKM_RS27215 or IKM_RS29920) or (IKM_RS20825 or IKM_RS27210 or IKM_RS27410 or IKM_RS22125) or (IKM_RS22420 or IKM_RS20840 or IKM_RS20810 or IKM_RS13385 or IKM_RS09860 or IKM_RS22140 or IKM_RS17955 or IKM_RS13205 or IKM_RS27225 or IKM_RS09865 or IKM_RS27370 or IKM_RS17200 or IKM_RS27230 or IKM_RS27375 or IKM_RS27400 or IKM_RS09870)

87. Glycerol Transport via Channel
   Glycerol [cytosol] <=> Glycerol [extracellular space]
   Genes: IKM_RS21480

88. Glycyl-L-glutamine transport via ABC system
   ATP [cytosol] + Glycyl-L-glutamine [extracellular space] + H2O [cytosol] => ADP [cytosol] + Glycyl-L-glutamine [cytosol] + H+ [cytosol] + phosphate [cytosol]
   Genes: (IKM_RS27405 or IKM_RS20820 or IKM_RS22120 or IKM_RS27205) or (IKM_RS22130 or IKM_RS22610 or IKM_RS27415 or IKM_RS16205 or IKM_RS15710 or IKM_RS20830 or IKM_RS27215 or IKM_RS29920) or (IKM_RS20825 or IKM_RS27210 or IKM_RS27410 or IKM_RS22125) or (IKM_RS09860 or IKM_RS22140 or IKM_RS13205 or IKM_RS17955 or IKM_RS27225 or IKM_RS22420 or IKM_RS20840 or IKM_RS20810 or IKM_RS13385 or IKM_RS27400 or IKM_RS09870 or IKM_RS27370 or IKM_RS09865 or IKM_RS17200 or IKM_RS27230 or IKM_RS27375)